One subsystem of AGORA2 Escherichia coli DEC14A, a genome-scale metabolic model of Escherichia coli DEC14A, version 2.01: 16 reactions and 18 genes.

1. ATP:2-deoxy-5-hydroxymethylcytidine-5-diphosphate phosphotransferase
   2-Deoxy-5-hydroxymethylcytidine-5-diphosphate + ATP <-> 2-Deoxy-5-hydroxymethylcytidine-5-triphosphate + ADP  (cytosol)
   Genes: WP_000963837.1

2. Cytosine Deaminase, EC 3.5.4.1
   cytosine + Water + proton -> Ammonium + uracil  (cytosol)
   Genes: WP_001299008.1 or BE34_RS20430
   Rhea 20608; KEGG R00974; MetaNetX MNXR96927

3. Pyrimidine-Nucleoside Phosphorylase (Uracil), EC 2.4.2.2, 2.4.2.3
   hydrogenphosphate + Uridine <-> alpha-D-Ribose 1-phosphate + uracil  (cytosol)
   Genes: WP_000045180.1 or BE34_RS03420
   Rhea 24391; KEGG R01876; MetaNetX MNXR103377

4. dCTP aminohydrolase (dUMP-forming)
   dCTP + 2 Water -> dUMP + Ammonium + Diphosphate  (cytosol)
   Genes: WP_000553559.1 or BE34_RS11560
   MetaNetX MNXR93919

5. 5-Nucleotidase (dUMP), EC 3.1.3.5, 3.1.3.89
   dUMP + Water -> Deoxyuridine + hydrogenphosphate  (cytosol)
   Genes: BE34_RS19770 or BE34_RS08895
   Rhea 29358; KEGG R02102; MetaNetX MNXR102028

6. Dihydropyrimidinase (5, 6-Dihydrouracil), EC 3.5.2.2
   5,6-dihydrouracil + Water -> N-carbamoyl-beta-alaninate + proton  (cytosol)
   Genes: BE34_RS01670
   Rhea 16124; KEGG R02269; MetaNetX MNXR97432

7. Dihydropyrimidinase (Dihydrothymine), EC 3.5.2.2
   5,6-dihydrothymine + Water -> 3-Ureidoisobutyrate + proton  (cytosol)
   Genes: BE34_RS01670
   MetaNetX MNXR97433

8. DUTP Diphosphatase, EC 3.6.1.-, 3.6.1.23, 3.6.1.9
   dUTP + Water -> dUMP + proton + Diphosphate  (cytosol)
   Genes: (WP_000976070.1 or BE34_RS04315) or (WP_001305111.1 or WP_000892317.1 or BE34_RS07130)
   Rhea 10251; KEGG R02100; MetaNetX MNXR97822

9. 5-Methylcytosine aminohydrolase, EC 3.5.4.1
   5-Methylcytosine + Water + proton -> Ammonium + Thymine  (cytosol)
   Genes: BE34_RS20430 or WP_001299008.1
   MetaNetX MNXR83288

10. Thymidine Phosphorylase, EC 2.4.2.2, 2.4.2.4
   hydrogenphosphate + Thymidine <-> 2-Deoxy-D-ribose 1-phosphate + Thymine  (cytosol)
   Genes: WP_000477811.1 or BE34_RS00355
   KEGG R01570; MetaNetX MNXR104887

11. 5-Nucleotidase (UMP), EC 3.1.3.5
   Water + UMP -> hydrogenphosphate + Uridine  (cytosol)
   Genes: BE34_RS19770
   Rhea 29362; KEGG R00963; MetaNetX MNXR102032

12. 5-Nucleotidase (dCMP), EC 3.1.3.5, 3.1.3.89
   dCMP + Water -> Deoxycytidine + hydrogenphosphate  (cytosol)
   Genes: BE34_RS19770
   Rhea 29366; KEGG R01664; MetaNetX MNXR102033

13. Deoxycytidine Deaminase, EC 3.5.4.5
   Deoxycytidine + Water + proton -> Deoxyuridine + Ammonium  (cytosol)
   Genes: (BE34_RS11560 or WP_000553559.1) or BE34_RS19550
   Rhea 13436; KEGG R02485; MetaNetX MNXR97207

14. 5-Nucleotidase (CMP), EC 3.1.3.5, 3.1.3.91
   CMP + Water -> Cytidine + hydrogenphosphate  (cytosol)
   Genes: BE34_RS19770
   Rhea 29370; KEGG R00511; MetaNetX MNXR102034

15. Cytidine Deaminase, EC 3.5.4.5
   Cytidine + Water + proton -> Ammonium + Uridine  (cytosol)
   Genes: (WP_000553559.1 or BE34_RS11560) or BE34_RS19550
   Rhea 16072; KEGG R01878; MetaNetX MNXR97039

16. 5-Nucleotidase (dTMP), EC 3.1.3.35, 3.1.3.5, 3.1.3.89
   dTMP + Water -> hydrogenphosphate + Thymidine  (cytosol)
   Genes: BE34_RS19770
   Rhea 11083; KEGG R01569; MetaNetX MNXR102035

Genes: WP_000963837.1, WP_001299008.1, BE34_RS20430, WP_000553559.1, BE34_RS11560, BE34_RS19550, BE34_RS01670, WP_000976070.1, BE34_RS04315, WP_001305111.1, WP_000892317.1, BE34_RS07130, BE34_RS19770, BE34_RS08895, WP_000045180.1, BE34_RS03420, WP_000477811.1, BE34_RS00355

Subsystem: Pyrimidine catabolism